Reactions with no subsystem in Homo sapiens (part 2 of 5)
Subsystem of organ_specific_metabolic_network_Adipose_Aggregate (cfoguet/cobrafunctions), a genome-scale metabolic model of Homo sapiens. It holds 864 reactions and 1045 genes.

176. Nucleoside-Diphosphate Kinase (ATP:dTDP) (Adipocytes_NDPK4)
   ADP + dTTP ⇌ ATP + dTDP  (cytosol)
   Genes: NME1-NME2 or NME3 or NME4 or NME5 or NME7 or NME6 or NME1 or NME2

177. Phosphatidylserine Synthase Homo Sapiens (Adipocytes_PSSA1_hs)
   PC-LD pool + serine → choline + PS-LD pool  (cytosol)
   Genes: PTDSS1

178. Choline Kinase (Adipocytes_CHOLK)
   ATP + choline → ADP + H+ + phosphocholine  (cytosol)
   Genes: CHKB or CHKA

179. Choline Phosphate Cytididyltransferase (Adipocytes_CHLPCTD)
   CTP + H+ + phosphocholine → CDP-choline + PPi  (cytosol)
   Genes: PCYT1B or PCYT1A

180. Choline Phosphotransferase (Adipocytes_CEPTC)
   1,2-diacylglycerol-LD-TAG pool + CDP-choline → CMP + H+ + PC-LD pool  (cytosol)
   Genes: CHPT1 or CEPT1

181. Lecithin Retinol Acyltransferase (Adipocytes_LRAT)
   PC-LD pool + retinol → 2-lysolecithin pool + retinyl-ester  (cytosol)
   Genes: LRAT

182. Retinyl Ester Hydrolase (Adipocytes_RETH)
   H2O + retinyl-ester → H+ + retinol + fatty acid pool  (cytosol)
   Genes: PNPLA4 or LIPE or PNPLA3 or LIPG or AADAC or DAGLA or RBP4 or CES5A or DAGLB or LIPC or CEL or CES3 or CES2 or PNLIP or PNPLA2 or LIPF or PNLIPRP1 or CES1 or PNLIPRP3 or PNLIPRP2

183. Cystathionine Beta-Synthase (Adipocytes_CYSTS)
   homocysteine + serine → H2O + L-cystathionine  (cytosol)
   Genes: CBS

184. Cystathionine G-Lyase (Adipocytes_CYSTGL)
   H2O + L-cystathionine → 2-oxobutyrate + cysteine + H+ + NH3  (cytosol)
   Genes: CTH

185. Cysteine Oxidase (Adipocytes_CYSO)
   cysteine + O2 → 3-sulfinoalanine + 2 H+  (cytosol)
   Genes: CDO1

186. 3-Sulfino-Alanine Transaminase (Irreversible) (Adipocytes_3SALATAi)
   3-sulfinoalanine + AKG + H+ → 3-sulfinylpyruvic acid + glutamate  (cytosol)
   Genes: GOT1

187. 3-Sulfinopyruvate Hydrolase (Spotaneous Reaction) (Adipocytes_3SPYRSP)
   3-sulfinylpyruvic acid + H2O → H+ + pyruvate + sulfite  (cytosol)

188. 3-Mercaptopyruvate:Cyanide Sulfurtransferase (Adipocytes_r0595)
   H+ + mercaptopyruvate + sulfite → H2S2O3 + pyruvate  (cytosol)
   Genes: MPST or TST

189. Spontaneous Reaction (Adipocytes_r0795)
   H2O + H2S2O3 → 2 H+ + H2S + sulfate  (cytosol)
   Genes: AKR1C4

190. Sulfate Adenylyltransferase (Adipocytes_SADT)
   ATP + H+ + sulfate → adenylyl sulfate + PPi  (cytosol)
   Genes: PAPSS1 or PAPSS2

191. Adenylyl-Sulfate Kinase (Adipocytes_ADSK)
   adenylyl sulfate + ATP → ADP + H+ + PAPS  (cytosol)
   Genes: PAPSS1 or PAPSS2

192. Aspartate Transaminase (Adipocytes_ASPTA)
   AKG + aspartate ⇌ glutamate + OAA  (cytosol)
   Genes: GOT1 or GOT1L1

193. Glutamine Synthetase (Adipocytes_GLNS)
   ATP + glutamate + NH3 → ADP + glutamine + Pi  (cytosol)
   Genes: GLUL or LGSN

194. CTP Synthase (Glutamine) (Adipocytes_CTPS2)
   ATP + glutamine + H2O + UTP → ADP + CTP + glutamate + 2 H+ + Pi  (cytosol)
   Genes: CTPS2 or CTPS1

195. Nucleoside-Diphosphate Kinase (ATP:CDP) (Adipocytes_NDPK3)
   ADP + CTP ⇌ ATP + CDP  (cytosol)
   Genes: NME1-NME2 or NME3 or NME4 or NME5 or NME7 or NME6 or NME1 or NME2

196. CTP:Pyruvate O2-Phosphotransferase (Adipocytes_r0153)
   CDP + H+ + PEP → CTP + pyruvate  (cytosol)
   Genes: PKM or PKLR

197. Phosphoethanolamine Cytidyltransferase (Adipocytes_PETHCT)
   CTP + ethanolamine-phosphate + H+ → CDP-ethanolamine + PPi  (cytosol)
   Genes: PCYT2

198. Cytidylate Kinase (dCMP) (Adipocytes_CYTK5)
   CDP + dCDP ⇌ CTP + dCMP  (cytosol)
   Genes: CMPK1

199. 2-Deoxyadenosine 5-Diphosphate:Oxidized-Thioredoxin 2-Oxidoreductase (Adipocytes_r0474)
   CTP + thioredoxin → dCTP + H2O + oxidized thioredoxin  (cytosol)
   Genes: (RRM2B and TXN2 and RRM1 and RRM2) or (RRM2B and TXN and RRM1 and RRM2)

200. Cytidylate Kinase (dCMP, dCTP) (Adipocytes_CYTK12)
   2 dCDP ⇌ dCMP + dCTP  (cytosol)
   Genes: CMPK1

201. Cytidylate Kinase (dCMP, dGTP) (Adipocytes_CYTK11)
   dCDP + dGDP ⇌ dCMP + dGTP  (cytosol)
   Genes: CMPK1

202. Nucleoside-Diphosphate Kinase (ATP:dGDP) (Adipocytes_NDPK5)
   ADP + dGTP ⇌ ATP + dGDP  (cytosol)
   Genes: NME1-NME2 or NME3 or NME4 or NME5 or NME7 or NME6 or NME1 or NME2

203. DATP:Pyruvate O2-Phosphotransferase (Adipocytes_r0413)
   dGDP + H+ + PEP → dGTP + pyruvate  (cytosol)
   Genes: PKM or PKLR

204. Adenosine Kinase (Adipocytes_ADNK4)
   adenosine + dGTP → AMP + dGDP + H+  (cytosol)

205. Nucleoside-Diphosphate Kinase (ATP:dCDP) (Adipocytes_NDPK7)
   ADP + dCTP ⇌ ATP + dCDP  (cytosol)
   Genes: NME1-NME2 or NME3 or NME4 or NME5 or NME7 or NME6 or NME1 or NME2

206. Cytidylate Kinase (CMP, dCTP) (Adipocytes_CYTK9)
   CDP + dCDP ⇌ CMP + dCTP  (cytosol)
   Genes: CMPK1

207. Nucleoside-Diphosphatase (dCDP) (Adipocytes_NDP6)
   dCDP + H2O → dCMP + H+ + Pi  (cytosol)
   Genes: DCTPP1

208. Thioredoxin Reductase (NADPH) (Adipocytes_TRDR)
   H+ + NADPH + oxidized thioredoxin → NADP+ + thioredoxin  (cytosol)
   Genes: TXNRD2 or TXNRD3 or TXNRD1

209. Ribonucleoside-Diphosphate Reductase (CDP) (Adipocytes_RNDR3)
   CDP + thioredoxin → dCDP + H2O + oxidized thioredoxin  (cytosol)
   Genes: (RRM2B and TXN2 and RRM1 and RRM2) or (RRM2B and TXN and RRM1 and RRM2)

210. CMP Sialic Acid Synthase (Adipocytes_CMPSAS)
   CTP + N-acetylneuraminate → CMP-N-acetylneuraminate + PPi  (cytosol)
   Genes: CMAS

211. Beta-Galactoside Alpha-2, 3-Sialyltransferase (Adipocytes_HMR_0844)
   CMP-N-acetylneuraminate + GD1b → CMP + GT1b + H+  (cytosol)
   Genes: ST3GAL1 or ST3GAL4 or ST3GAL2

212. Sialidase, Cytosol (Neu2) (Adipocytes_NEU23)
   GT1b + H2O → GD1b + N-acetylneuraminate  (cytosol)
   Genes: NEU2 or NEU3 or NEU4 or NEU1

213. Cytidylate Kinase (CMP) (Adipocytes_CYTK1)
   ADP + CDP ⇌ ATP + CMP  (cytosol)
   Genes: CMPK1

214. Cytidylate Kinase (CMP) (GTP) (Adipocytes_CYTK3)
   CDP + GDP ⇌ CMP + GTP  (cytosol)
   Genes: CMPK1

215. Cytidylate Kinase (CMP, UTP) (Adipocytes_CYTK7)
   CDP + UDP ⇌ CMP + UTP  (cytosol)
   Genes: CMPK1

216. CTP Synthase (NH3) (Adipocytes_CTPS1)
   ATP + NH3 + UTP → ADP + CTP + H+ + Pi  (cytosol)
   Genes: CTPS2 or CTPS1

217. Nucleoside-Diphosphate Kinase (ATP:UDP) (Adipocytes_NDPK2)
   ADP + UTP ⇌ ATP + UDP  (cytosol)
   Genes: NME1-NME2 or NME3 or NME4 or NME5 or NME7 or NME6 or NME1 or NME2

218. UTP-Glucose-1-Phosphate Uridylyltransferase (Adipocytes_GALU)
   glucose-1-phosphate + H+ + UTP → PPi + UDP-glucose  (cytosol)
   Genes: UGP2

219. Ceramide Glucosyltransferase (Adipocytes_HMR_0761)
   ceramide pool + UDP-glucose → glucosylceramide pool + H+ + UDP  (cytosol)
   Genes: UGCG

220. Glucosylceramidase (Adipocytes_GBA)
   glucosylceramide pool + H2O → ceramide pool + glucose  (cytosol)
   Genes: GBA2 or GBA1 or GBA3

221. N-Acylsphingosine Galactosyltransferase (Adipocytes_RE2677C)
   ceramide pool + UDP-galactose → D-galactosyl-N-acylsphingosine + H+ + UDP  (cytosol)
   Genes: UGT8

222. Hexokinase (D-Glucose:ATP) (Adipocytes_HEX1)
   ATP + glucose → ADP + glucose-6-phosphate + H+  (cytosol)
   Genes: GCK or HKDC1 or HK1 or HK2 or HK3

223. Glucose-6-Phosphate Isomerase (Adipocytes_PGI)
   fructose-6-phosphate ⇌ glucose-6-phosphate  (cytosol)
   Genes: GPI

224. Glucose 6-Phosphate Dehydrogenase (Adipocytes_G6PDH2r)
   glucono-1,5-lactone-6-phosphate + H+ + NADPH ⇌ glucose-6-phosphate + NADP+  (cytosol)
   Genes: G6PD

225. Glucose 6-Phosphate Dehydrogenase (Adipocytes_G6PDH2c)
   3 glucose-6-phosphate + 3 NADP+ → 3 glucono-1,5-lactone-6-phosphate + 3 H+ + 3 NADPH  (cytosol)
   Genes: G6PD

226. 6-Phosphogluconolactonase (Adipocytes_PGL)
   glucono-1,5-lactone-6-phosphate + H2O → 6-phospho-D-gluconate + H+  (cytosol)
   Genes: H6PD or PGLS

227. Diamine N-Acetyltransferase (Adipocytes_RE0124C)
   6-phospho-D-gluconate + ADP + H+ ⇌ ATP + D-gluconic acid  (cytosol)
   Genes: SAT1 or SAT2

228. Phosphogluconate Dehydrogenase (Adipocytes_GND)
   6-phospho-D-gluconate + NADP+ → CO2 + NADPH + ribulose-5-phosphate  (cytosol)
   Genes: PGD

229. Ribulose 5-Phosphate 3-Epimerase (Adipocytes_RPEc)
   2 ribulose-5-phosphate ⇌ 2 D-xylulose-5-phosphate  (cytosol)
   Genes: RPE

230. Transketolase (Adipocytes_TKT1)
   D-xylulose-5-phosphate + ribose-5-phosphate ⇌ GAP + sedoheptulose-7-phosphate  (cytosol)
   Genes: TKTL1 or TKTL2 or TKT

231. Fructose-Bisphosphate Aldolase (Adipocytes_FBA)
   DHAP + GAP ⇌ fructose-1,6-bisphosphate  (cytosol)
   Genes: ALDOC or ALDOB or ALDOA or LOC112694756

232. Fructose-Bisphosphatase (Adipocytes_FBP)
   fructose-1,6-bisphosphate + H2O → fructose-6-phosphate + Pi  (cytosol)
   Genes: FBP2 or FBP1

233. Phosphofructokinase (Adipocytes_PFK)
   ATP + fructose-6-phosphate → ADP + fructose-1,6-bisphosphate + H+  (cytosol)
   Genes: PFKP or PFKL or PFKM

234. Transketolase (Adipocytes_TKT2)
   D-xylulose-5-phosphate + erythrose-4-phosphate ⇌ fructose-6-phosphate + GAP  (cytosol)
   Genes: TKTL1 or TKTL2 or TKT

235. Glutamine-Fructose-6-Phosphate Transaminase (Adipocytes_GF6PTA)
   fructose-6-phosphate + glutamine → glucosamine-6-phosphate + glutamate  (cytosol)
   Genes: GFPT2 or GFPT1

236. Mannose-6-Phosphate Isomerase (Adipocytes_MAN6PI)
   fructose-6-phosphate → mannose-6-phosphate  (cytosol)
   Genes: MPI

237. Phosphomannomutase (Adipocytes_PMANM)
   mannose-6-phosphate → mannose-1-phosphate  (cytosol)
   Genes: POLR3H or PMM1 or ENSG00000140650

238. Mannose-1-Phosphate Guanylyltransferase (GDP) (Adipocytes_MAN1PT2)
   GDP + H+ + mannose-1-phosphate → GDP-mannose + Pi  (cytosol)
   Genes: GMPPA or RNF123 or GMPPB or AMIGO3

239. GDP-D-Mannose Dehydratase (Adipocytes_GMAND)
   GDP-mannose → GDP-4-dehydro-6-deoxy-D-mannose + H2O  (cytosol)
   Genes: GMDS

240. GDP-L-Fucose:NADP+ 4-Oxidoreductase (3, 5-Epimerizing) (Adipocytes_r0782)
   GDP-4-dehydro-6-deoxy-D-mannose + H+ + NADH → GDP-L-fucose + NAD+  (cytosol)
   Genes: GFUS

241. GDP-L-Fucose Synthase (Adipocytes_GFUCS)
   GDP-4-dehydro-6-deoxy-D-mannose + H+ + NADPH → GDP-L-fucose + NADP+  (cytosol)
   Genes: GFUS

242. GTP:Alpha-D-Mannose-1-Phosphate Guanylyltransferase (Adipocytes_r0208)
   GTP + H+ + mannose-1-phosphate → GDP-mannose + PPi  (cytosol)
   Genes: GMPPA or GMPPB or AMIGO3

243. Transaldolase (Adipocytes_TALA)
   GAP + sedoheptulose-7-phosphate ⇌ erythrose-4-phosphate + fructose-6-phosphate  (cytosol)
   Genes: TALDO1

244. Sedoheptulose 1, 7-Bisphosphate D-Glyceraldehyde-3-Phosphate-Lyase Carbon Fixation (Adipocytes_r0407)
   DHAP + erythrose-4-phosphate → sedoheptulose-1,7-bisphosphate  (cytosol)
   Genes: ALDOC or ALDOB or ALDOA or LOC112694756

245. ATP:Sedoheptulose 7-Phosphate 1-Phosphotransferase (Adipocytes_r0408)
   ADP + H+ + sedoheptulose-1,7-bisphosphate → ATP + sedoheptulose-7-phosphate  (cytosol)
   Genes: PFKP or PFKL or PFKM

246. 6-Phosphofructo-2-Kinase (Adipocytes_PFK26)
   ATP + fructose-6-phosphate → ADP + fructose-2,6-bisphosphate + H+  (cytosol)
   Genes: PFKFB4 or PFKFB2 or PFKFB1 or PFKFB3

247. Fructose-2, 6-Bisphosphate 2-Phosphatase (Adipocytes_FBP26)
   fructose-2,6-bisphosphate + H2O → fructose-6-phosphate + Pi  (cytosol)
   Genes: TIGAR or DLX4 or PFKFB4 or PFKFB2 or PFKFB1 or PFKFB3

248. Triose-Phosphate Isomerase (Adipocytes_TPI)
   DHAP ⇌ GAP  (cytosol)
   Genes: TPI1

249. Glyceraldehyde-3-Phosphate Dehydrogenase (Adipocytes_GAPD)
   1,3-bisphospho-D-glycerate + H+ + NADH ⇌ GAP + NAD+ + Pi  (cytosol)
   Genes: GAPDHS or GAPDH

250. Ribulose 5-Phosphate 3-Epimerase (Adipocytes_RPE)
   D-xylulose-5-phosphate ⇌ ribulose-5-phosphate  (cytosol)
   Genes: RPE or RPEL1

251. Ribose-5-Phosphate Isomerase (Adipocytes_RPI)
   ribose-5-phosphate ⇌ ribulose-5-phosphate  (cytosol)
   Genes: RPIA

252. 6-Phosphogluconolactonase (Adipocytes_PGLc)
   3 glucono-1,5-lactone-6-phosphate + 3 H2O → 3 6-phospho-D-gluconate + 3 H+  (cytosol)
   Genes: PGLS

253. Phosphoglucomutase (Adipocytes_PGMT)
   glucose-1-phosphate ⇌ glucose-6-phosphate  (cytosol)
   Genes: PGM1 or PGM5 or PGM2

254. Hexokinase (Adipocytes_r0354)
   glucose + ITP → glucose-6-phosphate + H+ + IDP  (cytosol)
   Genes: HKDC1 or HK1 or HK2 or HK3

255. Nucleoside-Diphosphate Kinase (ATP:IDP) (Adipocytes_NDPK9)
   ATP + IDP → ADP + ITP  (cytosol)
   Genes: NME1-NME2 or NME3 or NME4 or NME5 or NME7 or NME6 or NME1 or NME2

256. Hexokinase (Adipocytes_r0357)
   fructose + ITP → fructose-6-phosphate + H+ + IDP  (cytosol)
   Genes: HKDC1 or HK1 or HK2 or HK3

257. Hexokinase (Adipocytes_r0363)
   glucosamine + ITP → glucosamine-6-phosphate + H+ + IDP  (cytosol)
   Genes: HKDC1 or HK1 or HK2 or HK3

258. Urik3 (Adipocytes_URIK3)
   ITP + uridine → H+ + IDP + UMP  (cytosol)
   Genes: UCK1 or UCK2

259. UMP Kinase (Adipocytes_UMPK)
   ATP + UMP → ADP + UDP  (cytosol)
   Genes: CMPK1

260. Hexokinase (Adipocytes_r0355)
   dATP + glucose → dADP + glucose-6-phosphate + H+  (cytosol)
   Genes: HKDC1 or HK1 or HK2 or HK3

261. Nucleoside-Diphosphate Kinase (ATP:dADP) (Adipocytes_NDPK8)
   ADP + dATP ⇌ ATP + dADP  (cytosol)
   Genes: NME1-NME2 or NME3 or NME4 or NME5 or NME7 or NME6 or NME1 or NME2

262. DATP:Pyruvate O2-Phosphotransferase (Adipocytes_r0280)
   dADP + H+ + PEP → dATP + pyruvate  (cytosol)
   Genes: PKM or PKLR

263. UDPglucose Pyrophosphohydrolase (Adipocytes_UDPGP)
   H2O + UDP-glucose → glucose-1-phosphate + 2 H+ + UMP  (cytosol)
   Genes: ENPP3 or NUDT14 or ENPP1

264. Glycogen Synthase (Ggn -> Glygn1) (Adipocytes_GLGNS1)
   glycogenin G8 + 3 UDP-glucose → glycogenin G11 + 3 H+ + 3 UDP  (cytosol)
   Genes: GYG2 or GYS1 or GYS2 or GYG1

265. 1, 4-Alpha-Glucan Branching Enzyme (Glygn1 -> Glygn2) (Adipocytes_GLBRAN)
   glycogenin G11 → glycogenin G4G7  (cytosol)
   Genes: GBE1

266. Glycogen Phosphorylase (Glygn2 -> Dxtrn) (Adipocytes_GLPASE1)
   glycogenin G4G7 + 3 Pi → 3 glucose-1-phosphate + glycogenin G4G4  (cytosol)
   Genes: PYGM or PYGL or PYGB

267. Glycogen Debranching Enzyme (Adipocytes_GLDBRAN)
   glycogenin G4G4 + H2O → glucose + glycogenin G7  (cytosol)
   Genes: AGL

268. Glycogen Phosphorylase (Adipocytes_r1393)
   glycogenin G7 + 7 Pi → 7 glucose-1-phosphate  (cytosol)
   Genes: PYGM or PYGL or PYGB

269. Glycogenin Self-Glucosylation (Adipocytes_GGNG)
   8 UDP-glucose → glycogenin G8 + 8 H+ + 8 UDP  (cytosol)
   Genes: GYG2 or GYG1

270. UDPglucose 4-Epimerase (Adipocytes_UDPG4E)
   UDP-galactose ⇌ UDP-glucose  (cytosol)
   Genes: GALE

271. Galactose-1-Phosphate Uridylyltransferase (Adipocytes_GALT)
   alpha-D-galactose-1-phosphate + H+ + UTP → PPi + UDP-galactose  (cytosol)
   Genes: GALT

272. Asparagine Synthase (Glutamine-Hydrolysing) (Adipocytes_ASNS1)
   aspartate + ATP + glutamine + H2O → AMP + asparagine + glutamate + H+ + PPi  (cytosol)
   Genes: ASNS

273. Carbamoyl-Phosphate Synthase (Glutamine-Hydrolysing) (Adipocytes_CBPS)
   2 ATP + glutamine + H2O + HCO3- → 2 ADP + carbamoyl-phosphate + glutamate + 2 H+ + Pi  (cytosol)
   Genes: CAD

274. Aspartate Carbamoyltransferase (Reversible) (Adipocytes_ASPCTr)
   aspartate + carbamoyl-phosphate → H+ + N-carbamoyl-L-aspartate + Pi  (cytosol)
   Genes: CAD

275. Dihydroorotase (Adipocytes_DHORTS)
   H+ + N-carbamoyl-L-aspartate → (S)-dihydroorotate + H2O  (cytosol)
   Genes: CAD

276. 2-Methylcitrate Synthase (Adipocytes_MCITS)
   H2O + OAA + propanoyl-CoA → 2-methylcitrate + CoA + H+  (cytosol)

277. Phosphoenolpyruvate Carboxykinase (GTP) (Adipocytes_PEPCK)
   GTP + OAA → CO2 + GDP + PEP  (cytosol)
   Genes: PCK1

278. UTP:Pyruvate O2-Phosphotransferase (Adipocytes_r0165)
   H+ + PEP + UDP → pyruvate + UTP  (cytosol)
   Genes: PKM or PKLR

279. GTP:Pyruvate O2-Phosphotransferase (Adipocytes_r0122)
   GDP + H+ + PEP → GTP + pyruvate  (cytosol)
   Genes: PKM or PKLR

280. Pyruvate Kinase (Adipocytes_PYK)
   ADP + H+ + PEP → ATP + pyruvate  (cytosol)
   Genes: PKM or TMEM54 or PKLR or HCN3

281. Enolase (Adipocytes_ENO)
   2-phospho-D-glycerate ⇌ H2O + PEP  (cytosol)
   Genes: ENO1 or ENO3 or ENO2

282. Malate Dehydrogenase (Adipocytes_MDH)
   H+ + NADH + OAA ⇌ malate + NAD+  (cytosol)
   Genes: MDH1 or MDH1B

283. Malic Enzyme (NADP) (Adipocytes_ME2)
   malate + NADP+ → CO2 + NADPH + pyruvate  (cytosol)
   Genes: RWDD2A or ME1

284. Fumarase (Adipocytes_FUM)
   fumarate + H2O ⇌ malate  (cytosol)
   Genes: FH

285. Cysteine Transaminase (Adipocytes_CYSTA)
   AKG + cysteine → glutamate + mercaptopyruvate  (cytosol)
   Genes: GOT1 or GOT2

286. 3-Mercaptopyruvate Sulfurtransferase (Adipocytes_MCPST)
   hydrogen-cyanide + mercaptopyruvate → H+ + pyruvate + thiocyanate  (cytosol)
   Genes: MPST or TST

287. Phosphopantothenate-Cysteine Ligase (Adipocytes_PPNCL3)
   ATP + cysteine + D-4-phosphopantothenate → (R)-4-phosphopantothenoyl-cysteine + AMP + H+ + PPi  (cytosol)
   Genes: PPCS

288. Phosphopantothenoylcysteine Decarboxylase (Adipocytes_PPCDC)
   (R)-4-phosphopantothenoyl-cysteine + H+ → CO2 + phosphopantetheine  (cytosol)
   Genes: PPCDC

289. Phosphopantetheine Adenylyltransferase (Ec 2.7.7.3) (Adipocytes_PTPAT)
   ATP + H+ + phosphopantetheine → dephospho-CoA + PPi  (cytosol)
   Genes: COASY

290. Dephospho Coenzyme A Kinase (Adipocytes_DPCOAK)
   ATP + dephospho-CoA → ADP + CoA + H+  (cytosol)
   Genes: COASY

291. Valine Transaminase (Adipocytes_VALTA)
   AKG + valine → 3-methyl-2-oxobutyrate + glutamate  (cytosol)
   Genes: BCAT1

292. Formation of 2-Hydroxy-Isovalerate (Adipocytes_2HIVc)
   3-methyl-2-oxobutyrate + H+ + NADH ⇌ NAD+ + 2-Hydroxy-Isovalerate  (cytosol)
   Genes: (LDHB and LDHA) or LDHB or LDHA or UEVLD or LDHC or LDHAL6A or LDHAL6B

293. Tyrosine Transaminase (Adipocytes_TYRTA)
   AKG + tyrosine → 4-hydroxyphenylpyruvate + glutamate  (cytosol)
   Genes: GOT1 or GOT2 or TAT

294. (R)-4-Hydroxyphenyllactate Dehydrogenase (Adipocytes_HMR_6782)
   4-hydroxyphenylpyruvate + H+ + NADH → 4-hydroxyphenyllactate + NAD+  (cytosol)

295. 4-Hydroxyphenylpyruvate:Oxygen Oxidoreductase (Adipocytes_34HPPOR)
   4-hydroxyphenylpyruvate + O2 → CO2 + homogentisate  (cytosol)
   Genes: HPD

296. Homogentisate:Oxygen 1, 2-Oxidoreductase (Decyclizing) (Adipocytes_HGNTOR)
   homogentisate + O2 → 4-maleylacetoacetate + H+  (cytosol)
   Genes: HGD

297. Maleylacetoacetate Isomerase (Adipocytes_MACACI)
   4-maleylacetoacetate → fumarylacetoacetate  (cytosol)
   Genes: GSTZ1

298. Fumarylacetoacetase (Adipocytes_FUMAC)
   fumarylacetoacetate + H2O → acetoacetate + fumarate + H+  (cytosol)
   Genes: FAH

299. Argininosuccinate Lyase (Adipocytes_ARGSL)
   arginine + fumarate ⇌ argininosuccinate  (cytosol)
   Genes: ASL or CRCP

300. Isoleucine Transaminase (Adipocytes_ILETA)
   AKG + isoleucine → 2-oxo-3-methylvalerate + glutamate  (cytosol)
   Genes: BCAT1

301. Formation of 2-Hydroxy-3-Methyl-Valerate (Adipocytes_2H3MVc)
   2-oxo-3-methylvalerate + H+ + NADH ⇌ NAD+ + 2-Hydroxy-3-Methyl-Valerate  (cytosol)
   Genes: (LDHB and LDHA) or LDHB or LDHA or UEVLD or LDHC or LDHAL6A or LDHAL6B

302. 3-Hydroxy-L-Kynurenine:2-Oxoglutarate Aminotransferase (Adipocytes_3HKYNAKGAT)
   3-hydroxy-L-kynurenine + AKG → 4-(2-amino-3-hydroxyphenyl)-2,4-dioxobutanoate + glutamate  (cytosol)
   Genes: AADAT or KYAT3 or KYAT1

303. Spontaneous Reaction (Adipocytes_r0647)
   4-(2-amino-3-hydroxyphenyl)-2,4-dioxobutanoate → H2O + xanthurenate  (cytosol)

304. Diacylglycerol Acyltransferase (Adipocytes_DGAT)
   1,2-diacylglycerol-LD-TAG pool + acyl-CoA pool → CoA + TAG-LD pool  (cytosol)
   Genes: DGAT2 or MOGAT3 or MOGAT1 or MOGAT2 or DGAT1

305. Myo-Inositol-1-Phosphate Synthase (Adipocytes_MI1PS)
   inositol-1-phosphate → glucose-6-phosphate  (cytosol)
   Genes: ISYNA1

306. Myo-Inositol 1-Phosphatase (Adipocytes_MI1PP)
   H2O + inositol-1-phosphate → inositol + Pi  (cytosol)
   Genes: BPNT2 or IMPA1 or IMPA2

307. Sphingomyelin Phosphodiesterase (Adipocytes_HMR_0795)
   H2O + SM pool → ceramide pool + H+ + phosphocholine  (cytosol)
   Genes: SMPD3 or SMPD2 or SMPD4 or SMPD1 or ENPP7

308. Acetyl Coenzyme A Carboxylase (Adipocytes_ACCOAC)
   acetyl-CoA + ATP + HCO3- → ADP + H+ + malonyl-CoA + Pi  (cytosol)
   Genes: ACACB or ACACA

309. Fatty-Acyl Coenzyme A Elongation (N-C20:4CoA) (Adipocytes_FAEL204)
   arachidonyl-CoA + 5 H+ + malonyl-CoA + 4 NADPH + O2 → (7Z,10Z,13Z,16Z)-docosatetraenoyl-CoA + CO2 + CoA + 3 H2O + 4 NADP+  (cytosol)
   Genes: ELOVL5 or ELOVL4 or ELOVL6 or ELOVL2

310. Fatty Acyl Coenzyme A Desaturase (N-C18:2CoA -> N-C18:3CoA) (Adipocytes_DESAT18_9)
   H+ + linoleoyl-CoA + NADH + O2 → gamma-linolenoyl-CoA + 2 H2O + NAD+  (cytosol)
   Genes: FADS2 or FADS1

311. Palmitoyl Coenzyme A Hydrolase (Adipocytes_RE2649C)
   H2O + propanoyl-CoA → CoA + H+ + propanoate  (cytosol)
   Genes: ACOT7 or ACOT2 or ACOT9 or BAAT or ACOT4 or ACOT1 or ACOT6

312. Acetyl Coenzyme A Synthase (Propionate) (Adipocytes_ACS2)
   ATP + CoA + propanoate → AMP + PPi + propanoyl-CoA  (cytosol)
   Genes: ACSS3 or ACSS2 or ACSS1

313. Guanylate Kinase (GMP:ATP) (Adipocytes_GK1)
   ATP + GMP → ADP + GDP  (cytosol)
   Genes: GUK1

314. NADH:Guanosine-5-Phosphate Oxidoreductase (Deaminating) (Adipocytes_r0276)
   GMP + H+ + NADPH → IMP + NADP+ + NH3  (cytosol)
   Genes: GMPR2 or GMPR

315. Adenylosuccinate Synthase (Adipocytes_ADSS)
   aspartate + GTP + IMP → adenylosuccinate + GDP + 2 H+ + Pi  (cytosol)
   Genes: ADSS2 or ADSS1

316. Adenylosuccinate Lyase (Adipocytes_ADSL1)
   adenylosuccinate → AMP + fumarate  (cytosol)
   Genes: TNRC6B or ADSL

317. Adenine Phosphoribosyltransferase (Adipocytes_ADPT)
   AMP + PPi ⇌ adenine + PRPP  (cytosol)
   Genes: APRT

318. Purine-Nucleoside Phosphorylase (Adenosine) (Adipocytes_PUNP1)
   adenosine + Pi ⇌ adenine + ribose-1-phosphate  (cytosol)
   Genes: PNP

319. Phosphopentomutase (Adipocytes_PPM)
   ribose-1-phosphate ⇌ ribose-5-phosphate  (cytosol)
   Genes: PGM1 or PGM2

320. Phosphoribosylpyrophosphate Synthetase (Adipocytes_PRPPS)
   ATP + ribose-5-phosphate → AMP + H+ + PRPP  (cytosol)
   Genes: PRPS2 or PRPS1 or PRPS1L1

321. Pyrimidine-Nucleoside Phosphorylase (Uracil) (Adipocytes_PYNP2r)
   Pi + uridine ⇌ ribose-1-phosphate + uracil  (cytosol)
   Genes: UPP2 or UPP1

322. Dihydrouracil Dehydrogenase (NADP) (Adipocytes_DURAD)
   5,6-Dihydrouracil + NADP+ ⇌ H+ + NADPH + uracil  (cytosol)
   Genes: DPYD

323. Carnitine O-Acetyltransferase (Adipocytes_HMR_2610)
   CoA + tetradecanoylcarnitine ⇌ L-carnitine + myristoyl-CoA  (mitochondrion)
   Genes: CRAT or CPT2

324. Transport of Butyryl Carnitine in the Mitochondrial Matrix for Final Hydrolysis (Adipocytes_C4CRNCPT2)
   CoA + O-butanoylcarnitine ⇌ butyryl-CoA + L-carnitine  (mitochondrion)
   Genes: CRAT or CPT2

325. Fatty Acid Beta Oxidation (C4->C2), Mitochondrial (Adipocytes_FAOXC4C2m)
   butyryl-CoA + CoA + FAD + H2O + NAD+ → 2 acetyl-CoA + FADH2 + H+ + NADH  (mitochondrion)
   Genes: ACADS and ECHS1 and HADH and ACAA2

326. Glycine C-Acetyltransferase (Adipocytes_GLYATm)
   acetyl-CoA + glycine → CoA + L-2-amino-3-oxobutanoic acid  (mitochondrion)
   Genes: GCAT

327. L-2-Amino-3-Oxobutanoate Decarboxylation, Mitochondrial (Spontaneous) (Adipocytes_AOBUTDsm)
   H+ + L-2-amino-3-oxobutanoic acid → aminoacetone + CO2  (mitochondrion)

328. Acetyl Coenzyme A Carboxylase, Beta Isoform (Adipocytes_ACCOACm)
   acetyl-CoA + ATP + HCO3- → ADP + H+ + malonyl-CoA + Pi  (mitochondrion)
   Genes: ACACB

329. 3-Oxopropionyl Coenzyme A:NAD+ Oxidoreductase (Adipocytes_HMR_9803)
   2 H+ + malonyl-CoA + NADPH → H2O + NADP+ + 3-oxopropionyl-CoA  (mitochondrion)

330. HMR_9804 (Adipocytes_HMR_9804)
   H+ + NADPH + 3-oxopropionyl-CoA → 3-hydroxypropionyl-CoA + NADP+  (mitochondrion)
   Genes: HSD17B14 or HSD3B7 or DHRS2 or HTATIP2 or RDH10 or MDH1B or RDH12 or CBR4 or CTBP1 or RDH13 or BDH2 or HSD11B1L or SDR9C7 or SDR16C5 or HSD11B2 or SDR42E2 or SDR42E1 or WWOX or AKR1C1 or ADH5 or AKR1B10 or HSD17B11 or AKR1C4 or HSD17B8 or AKR1B15 or RDH14

331. 3-Hydroxyisobutyryl Coenzyme A Hydrolase (Adipocytes_r0596)
   3-hydroxypropionyl-CoA + H2O → CoA + H+ + hydracrylate  (mitochondrion)
   Genes: HIBCH

332. 3-Hydroxypropanoate:NAD+ Oxidoreductase (Adipocytes_r0365)
   hydracrylate + NAD+ → 3-oxopropanoate + H+ + NADH  (mitochondrion)
   Genes: DHCR24

333. Methylmalonate-Semialdehyde Dehydrogenase (Malonic Semialdehyde), Mitochondrial (Adipocytes_MMSAD3m)
   3-oxopropanoate + CoA + NAD+ → acetyl-CoA + CO2 + NADH  (mitochondrion)
   Genes: ALDH6A1

334. Acetyl Coenzyme A C-Acetyltransferase, Mitochondrial (Adipocytes_ACACT1rm)
   acetoacetyl-CoA + CoA ⇌ 2 acetyl-CoA  (mitochondrion)
   Genes: ACAT1

335. Acetyl Coenzyme A Hydrolase (Adipocytes_r0062)
   acetyl-CoA + H2O → acetate + CoA + H+  (mitochondrion)
   Genes: ACOT12

336. Acetyl Coenzyme A Synthetase (Adipocytes_ACSm)
   acetate + ATP + CoA → acetyl-CoA + AMP + PPi  (mitochondrion)
   Genes: ACSS3 or ACSS1

337. Hydroxymethylglutaryl Coenzyme A Synthase (Ir) (Adipocytes_HMGCOASim)
   acetoacetyl-CoA + acetyl-CoA + H2O → CoA + H+ + HMG-CoA  (mitochondrion)
   Genes: HMGCS2

338. Hydroxymethylglutaryl Coenzyme A Lyase (Adipocytes_HMGLm)
   HMG-CoA → acetoacetate + acetyl-CoA  (mitochondrion)
   Genes: HMGCL or HMGCLL1

339. Acetoacetate Decarboxylation (Irreversible), Mitochondrial (Adipocytes_ADCim)
   acetoacetate + H+ → acetone + CO2  (mitochondrion)

340. 3-Oxoacid Coa-Transferase (Adipocytes_OCOAT1m)
   acetoacetate + succinyl-CoA → acetoacetyl-CoA + succinate  (mitochondrion)
   Genes: OXCT1 or OXCT2

341. Succinate:Ubiquinone Oxidoreductase (Adipocytes_r0509)
   fumarate + ubiquinol ⇌ succinate + ubiquinone  (mitochondrion)
   Genes: SDHA and SDHB and SDHC and SDHD

342. Succinate Dehydrogenase (Adipocytes_SUCD1m)
   FADH2 + fumarate ⇌ FAD + succinate  (mitochondrion)
   Genes: SDHA and SDHB and SDHC and SDHD

343. Succinate- Coenzyme A Ligase (ADP-Forming) (Adipocytes_SUCOASm)
   ADP + Pi + succinyl-CoA ⇌ ATP + CoA + succinate  (mitochondrion)
   Genes: (SUCLG1 and SUCLG2) or (SUCLA2 and SUCLG1)

344. Succinate- Coenzyme A Ligase (GDP-Forming) (Adipocytes_SUCOAS1m)
   CoA + GTP + succinate ⇌ GDP + Pi + succinyl-CoA  (mitochondrion)
   Genes: (SUCLG1 and SUCLG2) or (SUCLA2 and SUCLG1)

345. Succinyl Coenzyme A:Glycine C-Succinyl-Transferase (Decarboxylating) (Adipocytes_r0196)
   glycine + succinyl-CoA → 2-amino-3-oxoadipate + CoA  (mitochondrion)
   Genes: ALAS1 or ALAS2 or CPNE7

346. Succinyl Coenzyme A:Glycine C-Succinyl-Transferase (Decarboxylating) (Adipocytes_r0517)
   2-amino-3-oxoadipate + H+ → 5-aminolevulinate + CO2  (mitochondrion)
   Genes: ALAS1 or ALAS2 or CPNE7

347. 5-Aminolevulinate Synthase (Adipocytes_ALASm)
   glycine + H+ + succinyl-CoA → 5-aminolevulinate + CO2 + CoA  (mitochondrion)
   Genes: ALAS1 or ALAS2 or CPNE7

348. Citrate Synthase (Adipocytes_CSm)
   citrate + CoA + H+ ⇌ acetyl-CoA + H2O + OAA  (mitochondrion)
   Genes: CS

349. Malate Dehydrogenase, Mitochondrial (Adipocytes_MDHm)
   H+ + NADH + OAA ⇌ malate + NAD+  (mitochondrion)
   Genes: MDH2

350. Malic Enzyme (NADP), Mitochondrial (Adipocytes_ME2m)
   malate + NADP+ → CO2 + NADPH + pyruvate  (mitochondrion)
   Genes: ME2 or ME3

351. Pyruvate Dehydrogenase (Adipocytes_PDHm)
   CoA + NAD+ + pyruvate → acetyl-CoA + CO2 + NADH  (mitochondrion)
   Genes: DLD and PDHX and (PDHA1 or PDHA2) and DLAT and PDHB

352. Pyruvate Carboxylase (Adipocytes_PCm)
   ATP + HCO3- + pyruvate → ADP + H+ + OAA + Pi  (mitochondrion)
   Genes: PC

353. Aspartate Transaminase (Adipocytes_ASPTAm)
   glutamate + OAA → AKG + aspartate  (mitochondrion)
   Genes: GOT2

354. Tyrosine Transaminase, Mitochondrial (Adipocytes_TYRTAm)
   AKG + tyrosine → 4-hydroxyphenylpyruvate + glutamate  (mitochondrion)
   Genes: GOT2 or TAT

355. 3- (4-Hydroxyphenyl-)Lactate Formation (Adipocytes_34HPLFM)
   4-hydroxyphenylpyruvate + H+ + NADH → 4-hydroxyphenyllactate + NAD+  (mitochondrion)

356. 4-Hydroxycinnamate Formation (Adipocytes_T4HCINNMFM)
   4-hydroxyphenyllactate → 4-coumarate + H2O  (mitochondrion)

357. P-Coumaroyl Coenzyme A Formation (Adipocytes_COUCOAFm)
   4-coumarate + ATP + CoA → 4-coumaroyl-CoA + AMP + PPi  (mitochondrion)

358. 4-Hydroxybenzoyl Coenzyme A Formation (Adipocytes_4HBZCOAFm)
   4-coumaroyl-CoA + CoA + H2O + NAD+ → 4-hydroxybenzoyl-CoA + acetyl-CoA + H+ + NADH  (mitochondrion)

359. 4-Hydroxybenzoate Formation (Adipocytes_4HBZFm)
   4-hydroxybenzoyl-CoA + H2O → 4-hydroxybenzoate + CoA + H+  (mitochondrion)

360. Hydroxybenzoate Decaprenyltransferase (Adipocytes_HBZOPT10m)
   4-hydroxybenzoate + all-trans-decaprenyl-diphosphate → 3-decaprenyl-4-hydroxybenzoate + PPi  (mitochondrion)
   Genes: COQ2

361. Hydroxylation of 3-Decaprenyl-4-Hydroxybenzoate (NADPH) (Adipocytes_3DPHBH2)
   3-decaprenyl-4-hydroxybenzoate + H+ + NADPH + O2 → 3,4-dihydroxy-5-all-trans-decaprenylbenzoate + H2O + NADP+  (mitochondrion)
   Genes: COQ6

362. Dihydroxydecaprenylbenzoate Methyltransferase (Adipocytes_DHDPBMTm)
   3,4-dihydroxy-5-all-trans-decaprenylbenzoate + SAM → 3-methoxy-4-hydroxy-5-all-trans-decaprenylbenzoate + H+ + SAH  (mitochondrion)
   Genes: COQ3

363. 3-Decaprenyl-4-Hydroxy-5-Methoxybenzoate Decarboxylation (Adipocytes_DPHMBDCm)
   3-methoxy-4-hydroxy-5-all-trans-decaprenylbenzoate + H+ → 2-methoxy-6-(all-trans-decaprenyl)phenol + CO2  (mitochondrion)

364. Ubiquinone Biosynthesis Monooxgenase Coq6 (Adipocytes_COQ6m)
   2-methoxy-6-(all-trans-decaprenyl)phenol + O2 → H2O + 2-Decaprenyl-6-Methoxy-1,4-Benzoquinone  (mitochondrion)
   Genes: COQ6

365. Ubiquinone Biosynthesis Methyltransferase Coq5 (Adipocytes_COQ5m)
   SAM + 2-Decaprenyl-6-Methoxy-1,4-Benzoquinone → H+ + SAH + 2-Decaprenyl-6-Methoxy-3-Methyl-1,4-Benzoquinone  (mitochondrion)

366. Ubiquinone Biosynthesis Coq7 (Adipocytes_COQ7m)
   H+ + NADPH + O2 + 2-Decaprenyl-6-Methoxy-3-Methyl-1,4-Benzoquinone → H2O + NADP+ + 2-Decaprenyl-5-Hydroxy-6-Methoxy-3-Methyl-1,4-Benzoquinone  (mitochondrion)
   Genes: COQ7

367. Methyltransferase Coq3 (Adipocytes_COQ3m)
   SAM + 2-Decaprenyl-5-Hydroxy-6-Methoxy-3-Methyl-1,4-Benzoquinone → H+ + SAH + ubiquinone  (mitochondrion)
   Genes: COQ3

368. Hydroxylation of 3-Decaprenyl-4-Hydroxybenzoate (NADH) (Adipocytes_3DPHBH1)
   3-decaprenyl-4-hydroxybenzoate + H+ + NADH + O2 → 3,4-dihydroxy-5-all-trans-decaprenylbenzoate + H2O + NAD+  (mitochondrion)

369. Ornithine Transaminase Reversible, Mitochondrial (Adipocytes_ORNTArm)
   glutamate + L-glutamate 5-semialdehyde → AKG + ornithine  (mitochondrion)
   Genes: OAT

370. Valine Transaminase, Mitochondiral (Adipocytes_VALTAm)
   AKG + valine → 3-methyl-2-oxobutyrate + glutamate  (mitochondrion)
   Genes: BCAT2

371. 2-Oxoisovalerate Dehydrogenase (Acylating (Adipocytes_OIVD2m)
   3-methyl-2-oxobutyrate + CoA + NAD+ → CO2 + isobutyryl-CoA + NADH  (mitochondrion)
   Genes: BCKDHB and TMEM91 and BCKDHA

372. Acyl Coenzyme A Dehydrogenase (Isobutyryl Coenzyme A), Mitochondrial (Adipocytes_ACOAD9m)
   FAD + isobutyryl-CoA → FADH2 + methacrylyl-CoA  (mitochondrion)
   Genes: ACADSB

373. 3-Hydroxyacyl Coenzyme A Dehydratase (3-Hydroxyisobutyryl Coenzyme A), Mitochondrial (Adipocytes_ECOAH12m)
   H2O + methacrylyl-CoA → 3-hydroxyisobutyryl-CoA  (mitochondrion)
   Genes: HADHA and EHHADH and ECHS1